AGORA2 Escherichia coli O157 H7 str EC536: Glycine, serine, alanine, and threonine metabolism
Organism: Escherichia coli O157 H7 str EC536
20 reactions and 23 genes.

- L-aspartate + ATP => 4-Phospho-L-aspartate + ADP in the cytosol. aspartate kinase, irreversible, encoded by 702436.3.2505.peg or 702436.3.3143.peg or 702436.3.4432.peg.
- L-Aspartate 4-semialdehyde + NADP+ + phosphate <=> 4-Phospho-L-aspartate + H+ + NADPH in the cytosol. aspartate-semialdehyde dehydrogenase (EC 1.2.1.11), encoded by 702436.3.5093_2.peg. MetaNetX MNXR832.
- Choline + NAD+ => betaine aldehyde + H+ + NADH in the cytosol. choline dehydrogenase (EC 1.1.1.-, 1.1.1.1), encoded by EC536_RS0125700. Rhea 33054; KEGG R08557; MetaNetX MNXR96697.
- betaine aldehyde + H2O + NAD+ => glycine betaine + 2 H+ + NADH in the cytosol. betaine-aldehyde dehydrogenase (EC 1.2.1.8), encoded by EC536_RS0125705. Rhea 15308; KEGG R02565; MetaNetX MNXR96237.
- betaine aldehyde + H2O + NADP+ => glycine betaine + 2 H+ + NADPH in the cytosol. betaine-aldehyde dehydrogenase (EC 1.2.1.8), encoded by EC536_RS0125705. Rhea 30070; KEGG R02566; MetaNetX MNXR96238.
- L-homoserine + NAD+ <=> L-Aspartate 4-semialdehyde + H+ + NADH in the cytosol. homoserine dehydrogenase (NADH) (EC 1.1.1.3), encoded by 702436.3.3143_1.peg or 702436.3.4432_1.peg. MetaNetX MNXR3044.
- L-homoserine + NADP+ <=> L-Aspartate 4-semialdehyde + H+ + NADPH in the cytosol. homoserine dehydrogenase (NADPH) (EC 1.1.1.3), encoded by 702436.3.3143.peg or 702436.3.4432.peg. MetaNetX MNXR3045.
- ATP + L-homoserine => ADP + H+ + O-phosphonato-L-homoserine(2-) in the cytosol. homoserine kinase (EC 2.7.1.39), encoded by 702436.3.3144_6.peg. Rhea 13988; KEGG R01771; MetaNetX MNXR100737.
- H2O + O-phosphonato-L-homoserine(2-) => phosphate + L-threonine in the cytosol. Threonine Synthase (EC 4.2.3.1), encoded by 702436.3.3145.peg. KEGG R01466; MetaNetX MNXR104846.
- L-threonine => Acetaldehyde + Glycine in the cytosol. Threonine aldolase, encoded by 702436.3.2803.peg.
- Glycine + H+ + Lipoylprotein => S-Aminomethyldihydrolipoylprotein + CO2 in the cytosol. glycine-cleavage complex (EC 1.4.4.2), encoded by EC536_RS0126625. MetaNetX MNXR55549.
- S-Aminomethyldihydrolipoylprotein + 5,6,7,8-Tetrahydrofolate => Dihydrolipolprotein + 5,10-Methylenetetrahydrofolate + Ammonium in the cytosol. glycine cleavage complex (EC 2.1.2.10), encoded by EC536_RS0126620 and EC536_RS0126615. MetaNetX MNXR82977.
- Dihydrolipolprotein + NAD+ => H+ + Lipoylprotein + NADH in the cytosol. glycine-cleavage complex (EC 1.8.1.4), encoded by EC536_RS0108870 or (EC536_RS0126625 and EC536_RS0126620) or (EC536_RS0126620 and unknown genes. MetaNetX MNXR2572.
- L-serine + 5,6,7,8-Tetrahydrofolate <=> Glycine + H2O + 5,10-Methylenetetrahydrofolate in the cytosol. Glycine Hydroxymethyltransferase, Reversible (EC 2.1.2.1), encoded by 702436.3.4740.peg. Rhea 15484; KEGG R00945; MetaNetX MNXR100142.
- Acetyl-CoA + Glycine <=> L-2-amino-3-oxobutanoic acid + CoA in the cytosol. glycine C-acetyltransferase (EC 2.3.1.29), encoded by 702436.3.2457_4.peg. MetaNetX MNXR69171.
- NAD+ + L-threonine => L-2-amino-3-oxobutanoic acid + H+ + NADH in the cytosol. L-threonine dehydrogenase (EC 1.1.1.103), encoded by 702436.3.2458.peg. MetaNetX MNXR69968.
- L-threonine => 2-Oxobutanoate + Ammonium in the cytosol. L-Threonine Deaminase (EC 4.3.1.19), encoded by 702436.3.1250_2.peg or 702436.3.900_3.peg. KEGG R00996; MetaNetX MNXR104714.
- 3-phosphonatooxypyruvate(3-) + L-glutamate => 2-Oxoglutarate + O-Phospho-L-serine in the cytosol. Phosphoserine Transaminase (EC 2.6.1.52), encoded by 702436.3.2766_2.peg. Rhea 14332; KEGG R04173; MetaNetX MNXR103225.
- H2O + O-Phospho-L-serine => phosphate + L-serine in the cytosol. Phosphoserine Phosphatase (L-Serine) (EC 3.1.3.3), encoded by 702436.3.3127_4.peg. Rhea 21211; KEGG R00582; MetaNetX MNXR103260.
- D-serine => Ammonium + Pyruvate in the cytosol. d_Serine deaminase (EC 4.3.1.18), encoded by EC536_RS0100985. MetaNetX MNXR84189.

Genes: 702436.3.5093_2.peg, 702436.3.2505.peg, 702436.3.3143.peg, 702436.3.4432.peg, EC536_RS0125705, EC536_RS0125700, EC536_RS0126625, EC536_RS0126620, EC536_RS0126615, EC536_RS0108870, 702436.3.4740.peg, 702436.3.2457_4.peg, 702436.3.3143_1.peg, 702436.3.4432_1.peg, 702436.3.3144_6.peg, 702436.3.2766_2.peg, 702436.3.3127_4.peg, EC536_RS0100985, 702436.3.2803.peg, 702436.3.2458.peg, 702436.3.1250_2.peg, 702436.3.900_3.peg, 702436.3.3145.peg